KBase model GCF_000024025.1, a genome-scale metabolic model of Catenulispora acidiphila DSM 44928: subsystems with one or two reactions
The model file names no subsystems; reactions are grouped by the subsystem or pathway that their identifiers have in BiGG, VMH, KEGG or MetaCyc, so a group may be only a fragment of its pathway.

Biosynthesis of siderophore group nonribosomal peptides
1. Isochorismate pyruvate-hydrolase (rxn02177_c0), EC 3.3.2.1
   H2O + Isochorismate → Pyruvate + 2,3-Dihydroxy-2,3-dihydrobenzoate  (cytosol)
   Genes: CACI_RS25355 and CACI_RS31935 and CACI_RS04010 and CACI_RS31955 and CACI_RS43215

Cysteine Metabolism
1. Sulfate adenyltransferase (rxn09240_c0)
   H2O + ATP + GTP + Sulfate ⇌ Phosphate + PPi + GDP + H+ + APS  (cytosol)
   Genes: CACI_RS31040 and CACI_RS36465 and CACI_RS31045 and CACI_RS31245 and CACI_RS31250 and CACI_RS36460

(aminomethyl)phosphonate degradation
1. diphosphate phosphohydrolase (rxn00001_c0), EC 3.6.1.1
   H2O + PPi → 2 Phosphate + H+  (cytosol)
   Genes: CACI_RS21190 and CACI_RS41675

Methionine Metabolism
1. L-Serine hydro-lyase (adding homocysteine) (rxn00953_c0), EC 4.2.1.22
   L-Serine + Homocysteine ⇌ H2O + Cystathionine  (cytosol)
   Genes: CACI_RS03185

Amino acids and related molecules
1. D-O-Phosphoserine phosphohydrolase (rxn02046_c0), EC 3.1.3.3
   H2O + D-O-Phosphoserine → Phosphate + D-Serine  (cytosol)
   Genes: CACI_RS13930

Polycyclic aromatic hydrocarbon degradation
1. 1-hydroxy-2-naphthoate,NADH:oxygen oxidoreductase (2-hydroxylating, decarboxylating) (rxn03906_c0), EC 1.14.13.1, 1.14.13.135
   NADH + O2 + 2 H+ + 1-Hydroxy-2-naphthoate → H2O + NAD + CO2 + 1,2-Naphthalenediol  (cytosol)
   Genes: CACI_RS42180 and CACI_RS16035

Transport, Vacuolar
1. H2Ot5 (rxn05319_c0)
   H2O [cytosol] → H2O [extracellular space]
2. L-lysine transport out via proton antiport reversible (rxn05305_c0)
   L-Lysine [cytosol] + H+ [extracellular space] ⇌ L-Lysine [extracellular space] + H+ [cytosol]
   Genes: CACI_RS29380

Purine and Pyrimidine Biosynthesis
1. dihydroorotic acid (menaquinone-8) (rxn08336_c0), EC 1.3.3.1
   S-Dihydroorotate + Menaquinone 8 → Orotate + Menaquinol 8  (cytosol)
   Genes: CACI_RS11985

Transport, extracellular
1. calcium transport in/out via proton antiporter (rxn05514_c0), EC 2.A.19.-.-
   Ca2+ [cytosol] + H+ [extracellular space] ⇌ Ca2+ [extracellular space] + H+ [cytosol]
   Genes: CACI_RS33540
2. D-mannose transport in via proton symport (rxn05611_c0)
   H+ [extracellular space] + D-Mannose [extracellular space] ⇌ H+ [cytosol] + D-Mannose [cytosol]
   Genes: CACI_RS01565

Cyanoamino acid metabolism
1. (5-Glutamyl)-peptide:amino-acid 5-glutamyltransferase (rxn02791_c0), EC 2.3.2.2
   L-Glutamate + L-3-Cyanoalanine ⇌ H2O + gamma-Glutamyl-beta-cyanoalanine  (cytosol)
   Genes: CACI_RS29370 and CACI_RS30325

glycerol degradation I
1. glycerol transport in/out via diffusion reversible (rxn05581_c0)
   Glycerol [cytosol] ⇌ Glycerol [extracellular space]
   Genes: CACI_RS25340 and CACI_RS05450

Butirosin and neomycin biosynthesis
1. FMNH2:NAD+ oxidoreductase (rxn03974_c0), EC 1.5.1.-, 1.5.1.29, 1.5.1.39
   NADH + FMN + 2 H+ → NAD + FMNH2  (cytosol)
   Genes: CACI_RS18760 and CACI_RS02795 and CACI_RS21285

Teichoic acid biosynthesis
1. trans-hexaprenyltranstransferase (rxn03891_c0), EC 2.5.1.-, 2.5.1.30
   Isopentenyldiphosphate + all-trans-Hexaprenyl diphosphate → PPi + H+ + all-trans-Heptaprenyl diphosphate  (cytosol)
   Genes: CACI_RS37940 or CACI_RS42905

Peptidoglycan Metabolism
1. Undecaprenyl-diphospho-N-acetylmuramoyl-(N-acetylglucosamine)- (rxn03406_c0), EC 6.3.1.2
   ATP + NH3 + Undecaprenyl-diphospho-N-acetylmuramoyl-(N-acetylglucosamine)-L-alanyl-D-glutamyl-L-lysyl-D-alanyl-D-alanine → ADP + Phosphate + H+ + Undecaprenyl-diphospho-N-acetylmuramoyl-(N-acetylglucosamine)-L-alanyl-D-glutaminyl-L-lysyl-D-alanyl-D-alanine  (cytosol)
   Genes: CACI_RS08475 and CACI_RS36615

Aminobenzoate degradation
1. Acylamide aminohydrolase (rxn03869_c0), EC 3.5.1.4
   H2O + Benzamide → NH3 + Benzoate  (cytosol)
   Genes: CACI_RS09345
2. 4-Nitrophenyl phosphate phosphohydrolase (rxn02166_c0), EC 3.1.3.1, 3.1.3.2, 3.1.3.41
   H2O + 4-Nitrophenyl phosphate → Phosphate + PNP  (cytosol)
   Genes: CACI_RS05125

Transport, Outer Membrane Porin
1. FE3t4 (rxn05292_c0)
   fe3 [extracellular space] → fe3 [cytosol]
   Genes: CACI_RS31010 and CACI_RS15225 and CACI_RS19325 and CACI_RS31005 and CACI_RS36955 and CACI_RS36960 and CACI_RS08865 and CACI_RS19320
2. Potassium uptake (rxn05206_c0), EC 1.A.1.-.-
   K+ [extracellular space] ⇌ K+ [cytosol]
   Genes: CACI_RS36290

1,3-propanediol biosynthesis (engineered)
1. D-glucose transport in via proton symport (rxn05573_c0)
   D-Glucose [extracellular space] + H+ [extracellular space] ⇌ D-Glucose [cytosol] + H+ [cytosol]
   Genes: CACI_RS01565

superpathway of chorismate metabolism
1. GTP 7,8-8,9-dihydrolase (rxn00299_c0), EC 3.5.4.16
   H2O + GTP → Formate + H+ + 7,8-Dihydroneopterin 3'-triphosphate  (cytosol)
   Genes: CACI_RS13165 and CACI_RS41635 and CACI_RS30425
2. 1,4-dihydroxy-2-naphthoate octaprenyltransferase (rxn08333_c0), EC 2.5.1.74
   1-4-Dihydroxy-2-naphthoate + Farnesylfarnesylgeraniol → CO2 + PPi + 2-Demethylmenaquinol 8  (cytosol)

Citric Acid Cycle
1. fumarate reductase (rxn08527_c0), EC 1.3.99.1
   Fumarate + Menaquinol 8 ⇌ Succinate + Menaquinone 8  (cytosol)
   Genes: (CACI_RS03805 and CACI_RS10425 and CACI_RS01915) or (CACI_RS03810 and CACI_RS03815) or (CACI_RS01920 and CACI_RS03805 and CACI_RS10425 and CACI_RS03690 and CACI_RS01915 and CACI_RS03800)
2. fumarate reductase (rxn08528_c0), EC 1.3.99.1
   Fumarate + 2-Demethylmenaquinol 8 ⇌ Succinate + 2-Demethylmenaquinone 8  (cytosol)
   Genes: (CACI_RS03805 and CACI_RS10425 and CACI_RS01915) or (CACI_RS03810 and CACI_RS03815) or (CACI_RS01920 and CACI_RS03805 and CACI_RS03690 and CACI_RS10425 and CACI_RS01915 and CACI_RS03800)

Dioxin degradation
1. salicylate,NADH:oxygen oxidoreductase (1-hydroxylating, decarboxylating) (rxn00589_c0), EC 1.14.13.1
   NADH + O2 + 2 H+ + SALC → H2O + NAD + CO2 + Catechol  (cytosol)
   Genes: CACI_RS42180 and CACI_RS16035

Oxidoreduction of electron transfer metabolites
1. NADH dehydrogenase (ubiquinone-8 & 3.5 protons) (rxn10122_c0), EC 1.6.5.3
   NADH [cytosol] + 4.5 H+ [cytosol] + Ubiquinone-8 [cytosol] ⇌ NAD [cytosol] + 3.5 H+ [extracellular space] + Ubiquinol-8 [cytosol]
   Genes: CACI_RS36775 or (CACI_RS04215 and CACI_RS37980 and CACI_RS37950 and CACI_RS38005 and CACI_RS04170 and CACI_RS37955 and CACI_RS37990 and CACI_RS41595 and CACI_RS04180 and CACI_RS04185 and CACI_RS37945 and CACI_RS37985 and CACI_RS37965 and CACI_RS27870 and CACI_RS04195 and CACI_RS37970 and CACI_RS37995 and CACI_RS37975 and CACI_RS04205 and CACI_RS38000 and CACI_RS37960 and CACI_RS38010 and CACI_RS04200 and CACI_RS04210)

L-lysine biosynthesis V
1. rxn04660 (rxn04660_c0), EC 3.5.1.-
   H2O + N2-Acetyl-L-lysine ⇌ Acetate + L-Lysine  (cytosol)
   Genes: CACI_RS31150

Lipids
1. acyl-CoA dehydrogenase (hexadecanoyl-CoA) (rxn05732_c0)
   NADH + H+ + (2E)-Hexadecenoyl-CoA → NAD + Palmitoyl-CoA  (cytosol)
   Genes: CACI_RS10830 and CACI_RS43225 and CACI_RS02705 and CACI_RS34625 and CACI_RS10700 and CACI_RS05720 and CACI_RS13800

glycerol degradation V
1. Phosphoenolpyruvate:glycerone phosphotransferase (rxn00745_c0), EC 2.7.1.121
   Phosphoenolpyruvate + Glycerone ⇌ Pyruvate + Glycerone-phosphate  (cytosol)
   Genes: CACI_RS47045 or CACI_RS47045 or CACI_RS05460 or CACI_RS47045 or (CACI_RS05475 and CACI_RS05455)

heterolactic fermentation
1. rxn11040 (rxn11040_c0), EC 1.1.1.343, 1.1.1.44
   NAD + 6-Phospho-D-gluconate ⇌ NADH + CO2 + D-Ribulose5-phosphate  (cytosol)
   Genes: CACI_RS13180 and CACI_RS05655 and CACI_RS00015

ATP biosynthesis
1. F(1)-ATPase (rxn10042_c0), EC 3.6.3.14, 7.1.2.2
   ADP [cytosol] + Phosphate [cytosol] + 4 H+ [extracellular space] ⇌ H2O [cytosol] + ATP [cytosol] + 3 H+ [cytosol]
   Genes: CACI_RS06040 and CACI_RS06005 and CACI_RS06025 and CACI_RS06045 and CACI_RS06035 and CACI_RS06030

Carbohydrates and related molecules
1. 6-phospho-beta-glucosidase (rxn09992_c0)
   H2O + Salicin-6P → D-glucose-6-phosphate + Saligenin  (cytosol)
   Genes: CACI_RS36325

adenosylcobalamin biosynthesis II (aerobic)
1. S-adenosyl-L-methionine:uroporphyrinogen-III C-methyltransferase (rxn05005_c0), EC 2.1.1.107
   S-Adenosyl-L-methionine + UroporphyrinogenIII ⇌ S-Adenosyl-homocysteine + H+ + Precorrin 1  (cytosol)
   Genes: CACI_RS41135 and CACI_RS11560
2. S-adenosyl-L-methionine:precorrin-1 C-methyltransferase (rxn05006_c0), EC 2.1.1.107
   S-Adenosyl-L-methionine + Precorrin 1 ⇌ S-Adenosyl-homocysteine + Precorrin 2  (cytosol)
   Genes: CACI_RS41135 and CACI_RS11560

D-Alanine metabolism
1. alanine racemase (rxn00283_c0), EC 5.1.1.1
   L-Alanine ⇌ D-Alanine  (cytosol)
   Genes: CACI_RS04895
2. D-AlanineD-Alanine ligase (ADP-forming) (rxn00851_c0), EC 6.3.2.4
   ATP + 2 D-Alanine → ADP + Phosphate + H+ + Ala-Ala  (cytosol)

catechol degradation to beta-ketoadipate
1. 5-oxo-2,5-dihydrofuran-2-acetate delta3-delat2-isomerase (rxn02971_c0), EC 5.3.3.4
   Muconolactone ⇌ 3-oxoadipate-enol-lactone  (cytosol)
   Genes: CACI_RS28660

Butanoate metabolism
1. Acetoacetate:CoA ligase (AMP-forming) (rxn00988_c0), EC 6.2.1.16
   ATP + CoA + Acetoacetate → PPi + AMP + H+ + Acetoacetyl-CoA  (cytosol)
   Genes: (CACI_RS10915 and CACI_RS15420) or (CACI_RS23830 and CACI_RS36390 and CACI_RS15420 and CACI_RS17390 and CACI_RS16225 and CACI_RS25105 and CACI_RS31295 and CACI_RS30060 and CACI_RS13570 and CACI_RS16165 and CACI_RS17190 and CACI_RS43315 and CACI_RS39815 and CACI_RS01030 and CACI_RS23825 and CACI_RS21660 and CACI_RS15480 and CACI_RS31145 and CACI_RS17070 and CACI_RS32625 and CACI_RS10825 and CACI_RS29445 and CACI_RS29225 and CACI_RS17405 and CACI_RS43205 and CACI_RS15350 and CACI_RS43280 and CACI_RS12905 and CACI_RS17425 and CACI_RS25085 and CACI_RS34725 and CACI_RS17170 and CACI_RS33545 and CACI_RS24250)

superpathway of methylglyoxal degradation
1. D-lactate dehydrogenase (rxn08783_c0), EC 1.1.-.-, 1.1.2.4, 1.1.5.-
   D-Lactate + Ubiquinone-8 → Pyruvate + Ubiquinol-8  (cytosol)
   Genes: CACI_RS28705

aerobic respiration I (cytochrome c)
1. dihydronicotinamide adenine dinucleotide-coenzyme Q reductase (rxn08975_c0), EC 1.6.5.2, 1.6.5.3, 1.6.5.9
   NADH + H+ + Ubiquinone-8 → NAD + Ubiquinol-8  (cytosol)
   Genes: CACI_RS10440 and CACI_RS03115 and CACI_RS35275 and CACI_RS00760
2. fumarate reductase complex (i.e. FRD, involved in anaerobic respiration, repressed in aerobic respiration) (rxn09272_c0), EC 1.3.5.1, 1.3.99.1
   Succinate + Ubiquinone-8 ⇌ Fumarate + Ubiquinol-8  (cytosol)
   Genes: (CACI_RS03805 and CACI_RS10425 and CACI_RS01915) or (CACI_RS03810 and CACI_RS03815) or (CACI_RS01920 and CACI_RS03805 and CACI_RS10425 and CACI_RS01915 and CACI_RS03690 and CACI_RS03800)

acetoin degradation
1. acetyl-CoA:acetoin O-acetyltransferase (rxn09953_c0), EC 2.3.1.190
   NAD + CoA + ACTN ⇌ NADH + Acetyl-CoA + H+ + Acetaldehyde  (cytosol)
   Genes: CACI_RS25070 and CACI_RS16210 and CACI_RS25075 and CACI_RS16215

ophiobolin F biosynthesis
1. geranylgeranyl-diphosphate:isopentenyl-diphosphate transtransferase (rxn05287_c0), EC 2.5.1.81
   Isopentenyldiphosphate + Geranylgeranyl diphosphate → PPi + H+ + pendp  (cytosol)
   Genes: CACI_RS37940 or CACI_RS42905

enterobacterial common antigen biosynthesis
1. UDP-N-acetyl-D-glucosamine:undecaprenyl-phosphate N-acetyl-D-glucosamine phosphotransferase (rxn08040_c0), EC 2.7.8.33
   UDP-N-acetylglucosamine + Undecaprenylphosphate ⇌ UMP + Undecaprenyl diphospho N-acetyl-glucosamine  (cytosol)
   Genes: CACI_RS05995

Quinone Biosynthesis
1. PPTT (rxn03892_c0), EC 2.5.1.-, 2.5.1.33
   Isopentenyldiphosphate + pendp → PPi + H+ + all-trans-Hexaprenyl diphosphate  (cytosol)
   Genes: CACI_RS37940 or CACI_RS42905

Selenocompound metabolism
1. ATP:selenide, water phosphotransferase (rxn02569_c0), EC 2.7.9.3
   H2O + ATP + Selenide ⇌ Phosphate + AMP + 2 H+ + Selenophosphate  (cytosol)
   Genes: CACI_RS02700 and CACI_RS28175

pyruvate fermentation to hexanol (engineered)
1. trans-2-hexenoyl-CoA  reductase (NAD+) (rxn10010_c0), EC 1.3.1.44
   NADH + H+ + (2E)-Hexenoyl-CoA → NAD + Hexanoyl-CoA  (cytosol)
   Genes: CACI_RS10830 and CACI_RS43225 and CACI_RS02705 and CACI_RS34625 and CACI_RS10700 and CACI_RS05720 and CACI_RS13800

pyruvate to cytochrome bo oxidase electron transfer
1. pyruvic (cytochrome b1) dehydrogenase (rxn09167_c0), EC 1.2.2.2, 1.2.5.1
   H2O + Pyruvate + Ubiquinone-8 → CO2 + Acetate + Ubiquinol-8  (cytosol)
   Genes: CACI_RS16755 and CACI_RS36445

long-chain fatty acid activation
1. acyl-coenzyme A ligase (rxn09449_c0), EC 6.2.1.3
   ATP + CoA + ocdca → PPi + AMP + H+ + strcoa  (cytosol)
   Genes: CACI_RS23830 and CACI_RS36390 and CACI_RS15420 and CACI_RS17390 and CACI_RS16225 and CACI_RS25105 and CACI_RS30060 and CACI_RS31295 and CACI_RS13570 and CACI_RS16165 and CACI_RS17190 and CACI_RS43315 and CACI_RS39815 and CACI_RS01030 and CACI_RS23825 and CACI_RS21660 and CACI_RS15480 and CACI_RS31145 and CACI_RS17070 and CACI_RS32625 and CACI_RS10825 and CACI_RS29445 and CACI_RS29225 and CACI_RS43205 and CACI_RS17405 and CACI_RS15350 and CACI_RS43280 and CACI_RS17425 and CACI_RS12905 and CACI_RS25085 and CACI_RS34725 and CACI_RS17170 and CACI_RS33545 and CACI_RS24250
2. acyl-coenzyme A ligase (rxn05736_c0), EC 6.2.1.3
   ATP + CoA + Myristic acid → PPi + AMP + H+ + Myristoyl-CoA  (cytosol)
   Genes: CACI_RS23830 and CACI_RS36390 and CACI_RS15420 and CACI_RS17390 and CACI_RS16225 and CACI_RS25105 and CACI_RS30060 and CACI_RS13570 and CACI_RS16165 and CACI_RS17190 and CACI_RS43315 and CACI_RS39815 and CACI_RS01030 and CACI_RS23825 and CACI_RS21660 and CACI_RS15480 and CACI_RS24250 and CACI_RS31145 and CACI_RS17070 and CACI_RS32625 and CACI_RS10825 and CACI_RS29445 and CACI_RS29225 and CACI_RS17405 and CACI_RS43205 and CACI_RS15350 and CACI_RS43280 and CACI_RS17425 and CACI_RS12905 and CACI_RS25085 and CACI_RS34725 and CACI_RS17170 and CACI_RS33545 and CACI_RS31295

Valine, leucine, and isoleucine metabolism
1. 3-Hydroxy-2-methylpropanoate:NAD+ oxidoreductase (rxn01480_c0), EC 1.1.1.31
   NAD + 3-Hydroxyisobutyrate ⇌ NADH + H+ + 3-Oxo-2-methylpropanoate  (cytosol)
   Genes: CACI_RS06135 and CACI_RS36750 and CACI_RS33575 and CACI_RS26020 and CACI_RS06070 and CACI_RS22410 and CACI_RS18705

Central Metabolism
1. 2-oxoglutarate synthase (rev) (rxn05939_c0), EC 1.2.7.3
   CO2 + H+ + Succinyl-CoA + Reducedferredoxin ⇌ CoA + 2-Oxoglutarate + Oxidizedferredoxin  (cytosol)
   Genes: CACI_RS37910 or CACI_RS37915

Carbon fixation pathways in prokaryotes
1. Succinate:(acceptor) oxidoreductase (rxn00288_c0), EC 1.3.99.1
   Fumarate + FADH2 → FAD + Succinate + H+  (cytosol)
   Genes: CACI_RS03815 or CACI_RS03810 or (CACI_RS01920 and CACI_RS03805 and CACI_RS10425 and CACI_RS01915 and CACI_RS03690 and CACI_RS03800)

superpathway of cytosolic glycolysis (plants), pyruvate dehydrogenase and TCA cycle
1. 2-Oxoglutarate dehydrogenase complex (rxn08094_c0), EC 1.2.1.M9, 1.2.4.2, 1.8.1.4
   NAD + CoA + 2-Oxoglutarate ⇌ NADH + CO2 + Succinyl-CoA  (cytosol)
   Genes: CACI_RS25065

Channel-type facilitator
1. potassium transport out via proton antiport (rxn05596_c0), EC 2.A.37.-.-
   H+ [extracellular space] + K+ [cytosol] ⇌ H+ [cytosol] + K+ [extracellular space]
   Genes: CACI_RS08195 and CACI_RS08190

Styrene degradation
1. AMID5 (rxn03839_c0), EC 3.5.1.4
   H2O + Acrylamide → NH3 + Acrylate  (cytosol)
   Genes: CACI_RS09345

Inositol Metabolism
1. rxn03931 (rxn03931_c0), EC 3.7.1.-
   H2O + DKDI → H+ + DKH  (cytosol)
   Genes: CACI_RS22220

Nucleotide Metabolism
1. adenylate kinase (Inorganic triphosphate) (rxn10052_c0)
   AMP + Triphosphate ⇌ ADP + PPi  (cytosol)
   Genes: CACI_RS04710

arsenic detoxification (mammals)
1. arsenite transporter via uniport (rxn05507_c0)
   Arsenite [cytosol] ⇌ Arsenite [extracellular space]
   Genes: CACI_RS16685

superpathway of histidine, purine, and pyrimidine biosynthesis
1. (S)-dihydroorotate:quinone oxidoreductase (rxn08335_c0), EC 1.3.3.1, 1.3.5.2
   S-Dihydroorotate + Ubiquinone-8 → Orotate + Ubiquinol-8  (cytosol)
   Genes: CACI_RS11985

sedoheptulose bisphosphate bypass
1. ATP:Sedoheptulose 7-phosphate 1-phosphotransferase (rxn01343_c0), EC 2.7.1.11
   ATP + Sedoheptulose7-phosphate ⇌ ADP + H+ + Sedoheptulose 1,7-bisphosphate  (cytosol)
   Genes: CACI_RS29990

Alternate Carbon
1. S-adenosyl-L-methionine:(E)-prop-1-ene-1,2,3-tricarboxylate 2'-O-methyltransferase (rxn04016_c0), EC 2.1.1.144
   S-Adenosyl-L-methionine + trans-Aconitate ⇌ S-Adenosyl-homocysteine + (E)-3-(Methoxycarbonyl)pent-2-enedioate  (cytosol)
   Genes: CACI_RS00600

pentose phosphate pathway (oxidative branch) I
1. D-glucose-6-phosphate:NADP+ 1-oxidoreductase (rxn00604_c0), EC 1.1.1.363, 1.1.1.49
   NADP + D-glucose-6-phosphate ⇌ NADPH + H+ + 6-phospho-D-glucono-1-5-lactone  (cytosol)
   Genes: CACI_RS11180 and CACI_RS13185 and CACI_RS42855

Fatty acid activation
1. fatty-acid--CoA ligase (octadecenoate) (rxn09448_c0)
   ATP + CoA + octadecenoate → PPi + AMP + Octadecenoyl-CoA  (cytosol)
   Genes: CACI_RS23830 and CACI_RS36390 and CACI_RS15420 and CACI_RS17390 and CACI_RS16225 and CACI_RS25105 and CACI_RS30060 and CACI_RS31295 and CACI_RS13570 and CACI_RS16165 and CACI_RS43315 and CACI_RS17190 and CACI_RS39815 and CACI_RS01030 and CACI_RS23825 and CACI_RS21660 and CACI_RS15480 and CACI_RS31145 and CACI_RS17070 and CACI_RS32625 and CACI_RS10825 and CACI_RS29445 and CACI_RS29225 and CACI_RS43205 and CACI_RS17405 and CACI_RS15350 and CACI_RS43280 and CACI_RS17425 and CACI_RS12905 and CACI_RS25085 and CACI_RS34725 and CACI_RS17170 and CACI_RS33545 and CACI_RS24250

L-lysine biosynthesis I
1. L-Aspartate-4-semialdehyde hydro-lyase (adding pyruvate and cyclizing) (rxn01644_c0), EC 4.2.1.52
   Pyruvate + L-Aspartate4-semialdehyde → 2 H2O + H+ + Dihydrodipicolinate  (cytosol)

Threonine and Lysine Metabolism
1. diaminopimelate dehydrogenase (rxn10484_c0)
   NADPH + NH3 + 2 H+ + tetrahydrodipicolinate → NADP + meso-2,6-Diaminopimelate  (cytosol)

Lipid A-core biosynthesis (E. coli K-12)
1. heptosyltransferase I (LPS core synthesis) (rxn08710_c0), EC 2.4.-.-
   3 H+ + kdo2-lipid a + ADP-L-glycero-D-manno-heptose → ADP + heptosyl-kdo2-lipidA  (cytosol)
2. heptosyltransferase II (LPS core synthesis) (rxn08711_c0), EC 2.-.-.-
   ADP-L-glycero-D-manno-heptose + heptosyl-kdo2-lipidA → ADP + heptosyl-heptosyl-kdo2-lipidA  (cytosol)

D-arabinose degradation II
1. D-arabinose aldose-ketose-isomerase (rxn01152_c0), EC 5.3.1.3
   D-Ribulose → D-Arabinose  (cytosol)

Fatty acid synthesis
1. b-ketoacyl synthetase (n-C18:1) (rxn10030_c0)
   15 NADPH + Acetyl-CoA + 22 H+ + 8 Malonyl-CoA → 7 H2O + 15 NADP + 9 CoA + 8 CO2 + octadecenoate  (cytosol)